Ascorbate and aldarate metabolism in Laribacter hongkongensis (strain HLHK9)
Subsystem of Path2Models BMID000000141110, a genome-scale metabolic model of Laribacter hongkongensis (strain HLHK9). It holds 1 reaction and 1 gene.
The model assigns no subsystems; reactions are grouped by the KEGG pathway of their KEGG reaction, so a group may be only a fragment of its pathway. Arrows are two-way because the pipeline did not curate directions.

1. R07671 (MNXR60472_i), EC 2.7.1.69
   ascorbate + Protein N(pi)-phospho-L-histidine ⇌ Protein histidine + L-ascorbate-6-phosphate  (intracellular)
   Genes: LHK_02946